Metabolic pathways - Bombyx mandarina (wild silkworm) (part 3 of 9)
KEGG pathway bman01100
Organism: Bombyx mandarina (wild silkworm) (Eukaryotes > Animals > Insects > Lepidoptera)
Projected from a reference pathway through KEGG orthologs, so not all of it need apply to this organism.

Pyrimidine deoxyribonucleotide biosynthesis, UDP => dTTP (module M00938, complete in this genome):
Step 6: dTDP <=> dTTP. ATP + dTDP <=> ADP + dTTP (R02093, EC 2.7.4.6). Catalysed by nucleoside-diphosphate kinase: awd, 114244217, nmdyn-D7, 114250909; adenylate/nucleoside-diphosphate kinase: 114243236.

Guanine ribonucleotide biosynthesis, IMP => GDP,GTP (module M00050, complete in this genome):
Step 1: IMP <=> Xanthosine 5'-phosphate. IMP + NAD+ + H2O <=> Xanthosine 5'-phosphate + NADH + H+ (R01130, EC 1.1.1.205). Catalysed by IMP dehydrogenase: ras (114252600).
Step 2: Xanthosine 5'-phosphate <=> GMP. ATP + Xanthosine 5'-phosphate + Ammonia <=> AMP + Diphosphate + GMP (R01230, EC 6.3.5.2). Catalysed by GMP synthase (glutamine-hydrolysing): bur (114250721). Alternatively: ATP + Xanthosine 5'-phosphate + L-Glutamine + H2O <=> AMP + Diphosphate + GMP + L-Glutamate (R01231, EC 6.3.5.2). Catalysed by GMP synthase (glutamine-hydrolysing): bur.
Step 3: GMP <=> GDP. ATP + GMP <=> ADP + GDP (R00332, EC 2.7.4.8). Catalysed by guanylate kinase: 114242110.
Step 4: GDP <=> GTP. ATP + GDP <=> ADP + GTP (R00330, EC 2.7.4.6). Catalysed by nucleoside-diphosphate kinase: awd, 114244217, nmdyn-D7, 114250909; adenylate/nucleoside-diphosphate kinase: 114243236.

Pyrimidine ribonucleotide biosynthesis, UMP => UDP/UTP,CDP/CTP (module M00052, complete in this genome):
Step 1: UMP <=> UDP. ATP + UMP <=> ADP + UDP (R00158, EC 2.7.4.14). Catalysed by UMP-CMP kinase: Dak1 (114239766).
Step 2: UDP <=> UTP. ATP + UDP <=> ADP + UTP (R00156, EC 2.7.4.6). Catalysed by nucleoside-diphosphate kinase: awd, 114244217, nmdyn-D7, 114250909; adenylate/nucleoside-diphosphate kinase: 114243236.
Step 3: UTP <=> CTP. ATP + UTP + Ammonia <=> ADP + Orthophosphate + CTP (R00571, EC 6.3.4.2). Catalysed by CTP synthase: Ctps (114240783). Alternatively: ATP + UTP + L-Glutamine + H2O <=> ADP + Orthophosphate + CTP + L-Glutamate (R00573, EC 6.3.4.2). Catalysed by CTP synthase: Ctps.
Step 4: CTP <=> CDP. ATP + CDP <=> ADP + CTP (R00570, EC 2.7.4.6). Catalysed by nucleoside-diphosphate kinase: awd, 114244217, nmdyn-D7, 114250909; adenylate/nucleoside-diphosphate kinase: 114243236.

C1-unit interconversion, eukaryotes (module M00141, complete in this genome):
Step 1: Tetrahydrofolate <=> 5,10-Methylenetetrahydrofolate. 5,10-Methylenetetrahydrofolate + Glycine + H2O <=> Tetrahydrofolate + L-Serine (R00945, EC 2.1.2.1). Catalysed by glycine hydroxymethyltransferase: Shmt (114240679).
Step 2: 5,10-Methylenetetrahydrofolate <=> 5,10-Methenyltetrahydrofolate. 5,10-Methylenetetrahydrofolate + NADP+ <=> 5,10-Methenyltetrahydrofolate + NADPH (R01220, EC 1.5.1.5). Catalysed by methylenetetrahydrofolate dehydrogenase (NADP+) / methenyltetrahydrofolate cyclohydrolase / formyltetrahydrofolate synthetase: pug (114247836). Alternatively: 5,10-Methylenetetrahydrofolate + NAD+ <=> 5,10-Methenyltetrahydrofolate + NADH (R01218, EC 1.5.1.15). Catalysed by methylenetetrahydrofolate dehydrogenase(NAD+) / 5,10-methenyltetrahydrofolate cyclohydrolase: Nmdmc (114243353).
Step 3: 5,10-Methenyltetrahydrofolate <=> 10-Formyltetrahydrofolate. 5,10-Methenyltetrahydrofolate + H2O <=> 10-Formyltetrahydrofolate + H+ (R01655, EC 3.5.4.9). Catalysed by methylenetetrahydrofolate dehydrogenase (NADP+) / methenyltetrahydrofolate cyclohydrolase / formyltetrahydrofolate synthetase: pug; methylenetetrahydrofolate dehydrogenase(NAD+) / 5,10-methenyltetrahydrofolate cyclohydrolase: Nmdmc.
Step 4: 10-Formyltetrahydrofolate <=> Tetrahydrofolate. Tetrahydrofolate + Formate + ATP <=> ADP + Orthophosphate + 10-Formyltetrahydrofolate (R00943, EC 6.3.4.3). Catalysed by methylenetetrahydrofolate dehydrogenase (NADP+) / methenyltetrahydrofolate cyclohydrolase / formyltetrahydrofolate synthetase: pug.

Coenzyme A biosynthesis, pantothenate => CoA (module M00120, complete in this genome):
Step 1: Pantothenate <=> D-4'-Phosphopantothenate. ATP + Pantothenate <=> ADP + D-4'-Phosphopantothenate (R03018, EC 2.7.1.33). Catalysed by type II pantothenate kinase: 114241632, fbl (114243517).
Step 2: D-4'-Phosphopantothenate <=> (R)-4'-Phosphopantothenoyl-L-cysteine. ATP + D-4'-Phosphopantothenate + L-Cysteine <=> AMP + Diphosphate + (R)-4'-Phosphopantothenoyl-L-cysteine (R04230, EC 6.3.2.51). Catalysed by phosphopantothenate---cysteine ligase (ATP): Ppcs (114239951).
Step 3: (R)-4'-Phosphopantothenoyl-L-cysteine <=> Pantetheine 4'-phosphate. (R)-4'-Phosphopantothenoyl-L-cysteine <=> Pantetheine 4'-phosphate + CO2 (R03269, EC 4.1.1.36). Catalysed by phosphopantothenoylcysteine decarboxylase: Ppcdc (114247258).
Step 4: Pantetheine 4'-phosphate <=> Dephospho-CoA. ATP + Pantetheine 4'-phosphate <=> Diphosphate + Dephospho-CoA (R03035, EC 2.7.7.3). Catalysed by phosphopantetheine adenylyltransferase / dephospho-CoA kinase: Ppat-Dpck (114251317).
Step 5: Dephospho-CoA <=> CoA. ATP + Dephospho-CoA <=> ADP + CoA (R00130, EC 2.7.1.24). Catalysed by phosphopantetheine adenylyltransferase / dephospho-CoA kinase: Ppat-Dpck.

N-glycan precursor trimming (module M00073, complete in this genome):
Step 1: (Glc)3 (GlcNAc)2 (Man)9 (Asn)1 <=> (Glc)2 (GlcNAc)2 (Man)9 (Asn)1. H2O + G00009 <=> beta-D-Glucose + G00171 (R05979, EC 3.2.1.106). Catalysed by mannosyl-oligosaccharide glucosidase: GCS1 (114243551).
Step 2: (Glc)2 (GlcNAc)2 (Man)9 (Asn)1 <=> (Glc)1 (GlcNAc)2 (Man)9 (Asn)1. H2O + G00171 <=> D-Glucose + G00010 (R05980, EC 3.2.1.207). Catalysed by mannosyl-oligosaccharide alpha-1,3-glucosidase: GCS2alpha (114241007).
Step 3: (Glc)1 (GlcNAc)2 (Man)9 (Asn)1 <=> (GlcNAc)2 (Man)9 (Asn)1. H2O + G00010 <=> D-Glucose + G00011 (R05981, EC 3.2.1.207). Catalysed by mannosyl-oligosaccharide alpha-1,3-glucosidase: GCS2alpha.
Step 4: (GlcNAc)2 (Man)9 (Asn)1 <=> (GlcNAc)2 (Man)8 (Asn)1. H2O + G00011 <=> D-Mannose + G10694 (R06722, EC 3.2.1.209). Catalysed by endoplasmic reticulum Man9GlcNAc2 1,2-alpha-mannosidase: alpha-Man-Ib (114244560).
Step 5: (GlcNAc)2 (Man)8 (Asn)1 <=> (GlcNAc)2 (Man)5 (Asn)1. G10694 + 3 H2O <=> G00012 + 3 D-Mannose (R12479, EC 3.2.1.113). Catalysed by mannosyl-oligosaccharide alpha-1,2-mannosidase: 114239688, 114239715.

Molybdenum cofactor biosynthesis, GTP => molybdenum cofactor (module M00880, complete in this genome):
Step 1: GTP <=> (8S)-3',8-Cyclo-7,8-dihydroguanosine 5'-triphosphate. GTP + S-Adenosyl-L-methionine + Reduced acceptor <=> (8S)-3',8-Cyclo-7,8-dihydroguanosine 5'-triphosphate + 5'-Deoxyadenosine + L-Methionine + Acceptor (R09394, EC 4.1.99.22). Catalysed by GTP 3',8-cyclase / cyclic pyranopterin monophosphate synthase: Mocs1 (114251978).
Step 2: (8S)-3',8-Cyclo-7,8-dihydroguanosine 5'-triphosphate <=> Precursor Z. (8S)-3',8-Cyclo-7,8-dihydroguanosine 5'-triphosphate + H2O <=> Precursor Z + Diphosphate (R11372, EC 4.6.1.17). Catalysed by GTP 3',8-cyclase / cyclic pyranopterin monophosphate synthase: Mocs1.
Step 3: Precursor Z <=> Molybdopterin. Precursor Z + 2 Thiocarboxy-[sulfur-carrier protein] <=> Molybdopterin + 2 Sulfur-carrier protein (R09395, EC 2.8.1.12). Catalysed by molybdopterin synthase catalytic subunit: Mocs2B (114251207).
Step 4: Molybdopterin <=> Adenylated molybdopterin. ATP + Molybdopterin <=> Diphosphate + Adenylated molybdopterin (R09726, EC 2.7.7.75). Catalysed by gephyrin: cin (114246816).
Step 5: Adenylated molybdopterin <=> Molybdoenzyme molybdenum cofactor. Adenylated molybdopterin + Molybdate <=> Molybdoenzyme molybdenum cofactor + AMP + H2O (R09735, EC 2.10.1.1). Catalysed by gephyrin: cin.

Guanine ribonucleotide degradation, GMP => Urate (module M00959, complete in this genome):
Step 1: GMP <=> Guanosine. GMP + H2O <=> Guanosine + Orthophosphate (R01227, EC 3.1.3.5). Catalysed by 5'-nucleotidase: Nt5b, LOC114248629.
Step 2: Guanosine <=> Guanine. Guanosine + Orthophosphate <=> Guanine + alpha-D-Ribose 1-phosphate (R02147, EC 2.4.2.1). Catalysed by purine-nucleoside phosphorylase: 114249594.
Step 3: Guanine <=> Xanthine. Guanine + H2O <=> Xanthine + Ammonia (R01676, EC 3.5.4.3). Catalysed by guanine deaminase: 114249513.
Step 4: Xanthine <=> Urate. Reaction R02103 (Aox1, 114244356, Aox2, 114244393, 114248223, ry, Xdh2, 114250054, 114250056, 114250075), as in step 7 of module M00958. Alternatively: Reaction R02107 (Aox1, 114244356, Aox2, 114244393, 114248223, ry, Xdh2, 114250054, 114250056, 114250075), as in step 7 of module M00958.

Methionine degradation (module M00035, complete in this genome):
Step 1: L-Methionine <=> S-Adenosyl-L-methionine. Orthophosphate + Diphosphate + S-Adenosyl-L-methionine <=> ATP + L-Methionine + H2O (R00177, EC 2.5.1.6). Catalysed by S-adenosylmethionine synthetase: Sam-S (114243615).
Step 2: S-Adenosyl-L-methionine <=> S-Adenosyl-L-homocysteine. S-Adenosyl-L-methionine + DNA cytosine <=> S-Adenosyl-L-homocysteine + 5-Methylcytosine in DNA (R04858, EC 2.1.1.37). Catalysed by DNA (cytosine-5)-methyltransferase 1: Dnmt1 (114241423).
Step 3: S-Adenosyl-L-homocysteine <=> L-Homocysteine. S-Adenosyl-L-homocysteine + H2O <=> Adenosine + L-Homocysteine (R00192, EC 3.13.2.1). Catalysed by adenosylhomocysteinase: 114245678, Ahcy (114248365).
Step 4: L-Serine + L-Homocysteine <=> L-Cystathionine. L-Serine + L-Homocysteine <=> L-Cystathionine + H2O (R01290, EC 4.2.1.22). Catalysed by cystathionine beta-synthase: LOC114245842 (114245842).

Adenine ribonucleotide biosynthesis, IMP => ADP,ATP (module M00049, complete in this genome):
Step 1: IMP <=> N6-(1,2-Dicarboxyethyl)-AMP. GTP + IMP + L-Aspartate <=> GDP + Orthophosphate + N6-(1,2-Dicarboxyethyl)-AMP (R01135, EC 6.3.4.4). Catalysed by adenylosuccinate synthase: Adss (114243958).
Step 2: N6-(1,2-Dicarboxyethyl)-AMP <=> AMP. N6-(1,2-Dicarboxyethyl)-AMP <=> Fumarate + AMP (R01083, EC 4.3.2.2). Catalysed by adenylosuccinate lyase: Adsl.
Step 3: AMP => ADP. ATP + AMP <=> 2 ADP (R00127, EC 2.7.4.3). Catalysed by adenylate kinase: Ak1 (114241189), 114242577, 114244816, Ak2 (114244859); adenylate kinase: Ak6 (114242837); adenylate/nucleoside-diphosphate kinase: 114243236. Alternatively: Nucleoside triphosphate + AMP <=> NDP + ADP (R00333, EC 2.7.4.10). Catalysed by nucleoside-triphosphate--adenylate kinase: 114241611.
Step 4: ADP <=> ATP. ATP + NDP <=> ADP + Nucleoside triphosphate (R00331, EC 2.7.4.6). Catalysed by nucleoside-diphosphate kinase: awd, 114244217, nmdyn-D7, 114250909; adenylate/nucleoside-diphosphate kinase: 114243236.

Inositol phosphate metabolism, PI=> PIP2 => Ins(1,4,5)P3 => Ins(1,3,4,5)P4 (module M00130, complete in this genome):
Step 1: 1-Phosphatidyl-D-myo-inositol <=> 1-Phosphatidyl-1D-myo-inositol 4-phosphate. ATP + 1-Phosphatidyl-D-myo-inositol <=> ADP + 1-Phosphatidyl-1D-myo-inositol 4-phosphate (R03361, EC 2.7.1.67). Catalysed by phosphatidylinositol 4-kinase A: Pi4KIIIalpha (114252920); phosphatidylinositol 4-kinase type 2: Pi4KIIalpha (114248291); phosphatidylinositol 4-kinase B: fwd (114240806).
Step 2: 1-Phosphatidyl-1D-myo-inositol 4-phosphate <=> 1-Phosphatidyl-D-myo-inositol 4,5-bisphosphate. ATP + 1-Phosphatidyl-1D-myo-inositol 4-phosphate <=> ADP + 1-Phosphatidyl-D-myo-inositol 4,5-bisphosphate (R03469, EC 2.7.1.68). Catalysed by 1-phosphatidylinositol-4-phosphate 5-kinase: 114245674.
Step 3: 1-Phosphatidyl-D-myo-inositol 4,5-bisphosphate <=> D-myo-Inositol 1,4,5-trisphosphate. 1-Phosphatidyl-D-myo-inositol 4,5-bisphosphate + H2O <=> D-myo-Inositol 1,4,5-trisphosphate + 1,2-Diacyl-sn-glycerol (R03435, EC 3.1.4.11). Catalysed by phosphatidylinositol phospholipase C, gamma-1: sl (114250026); phosphatidylinositol phospholipase C, beta: norpA (114248230), Plc21C (114250550); phosphatidylinositol phospholipase C, epsilon: 114246148.
Step 4: D-myo-Inositol 1,4,5-trisphosphate <=> 1D-myo-Inositol 1,3,4,5-tetrakisphosphate. ATP + D-myo-Inositol 1,4,5-trisphosphate <=> ADP + 1D-myo-Inositol 1,3,4,5-tetrakisphosphate (R03433, EC 2.7.1.127). Catalysed by 1D-myo-inositol-triphosphate 3-kinase: 114243008, IP3K2 (114246400).

Glycosaminoglycan biosynthesis, linkage tetrasaccharide (module M00057, complete in this genome):
Step 1: [Protein]-L-serine <=> (Xyl)1 (Ser)1. UDP-D-xylose + [Protein]-L-serine <=> UDP + G00154 (R05925, EC 2.4.2.26). Catalysed by protein xylosyltransferase: oxt (114242724).
Step 2: (Xyl)1 (Ser)1 <=> (Gal)1 (Xyl)1 (Ser)1. UDP-D-galactose + G00154 <=> UDP + G00155 (R05926, EC 2.4.1.133). Catalysed by xylosylprotein 4-beta-galactosyltransferase: beta4GalT7 (114241485), 114241539.
Step 3: (Gal)1 (Xyl)1 (Ser)1 <=> (Gal)2 (Xyl)1 (Ser)1. UDP-D-galactose + G00155 <=> UDP + G00156 (R05927, EC 2.4.1.134). Catalysed by galactosylxylosylprotein 3-beta-galactosyltransferase: beta3GalTII (114247960).
Step 4: (Gal)2 (Xyl)1 (Ser)1 <=> (Gal)2 (GlcA)1 (Xyl)1 (Ser)1. UDP-D-glucuronate + G00156 <=> UDP + G00157 (R05928, EC 2.4.1.135). Catalysed by galactosylgalactosylxylosylprotein 3-beta-glucuronosyltransferase 3: GlcAT-I (114240951).

Glycine cleavage system (module M00621, complete in this genome):
Step 1: Glycine + Lipoylprotein <=> [Protein]-S8-aminomethyldihydrolipoyllysine + CO2 (R03425, EC 1.4.4.2). Catalysed by glycine cleavage system P protein (glycine dehydrogenase): 114251343.
Step 2: [Protein]-S8-aminomethyldihydrolipoyllysine + Tetrahydrofolate <=> Dihydrolipoylprotein + 5,10-Methylenetetrahydrofolate + Ammonia (R04125, EC 2.1.2.10). Catalysed by glycine cleavage system T protein (aminomethyltransferase): LOC114243714 (114243714).
Step 3: Dihydrolipoylprotein <=> Lipoylprotein. Dihydrolipoylprotein + NAD+ <=> Lipoylprotein + NADH + H+ (R03815, EC 1.8.1.4). Catalysed by dihydrolipoyl dehydrogenase: DLDH.
Step 4: From the substrate of step 2: Glycine + Tetrahydrofolate <=> Ammonia + 5,10-Methylenetetrahydrofolate. Glycine + Tetrahydrofolate + NAD+ <=> 5,10-Methylenetetrahydrofolate + Ammonia + CO2 + NADH + H+ (R01221, EC 1.4.1.27). Catalysed by glycine cleavage system P protein (glycine dehydrogenase): 114251343; dihydrolipoyl dehydrogenase: DLDH; glycine cleavage system T protein (aminomethyltransferase): LOC114243714.

Galactose degradation, Leloir pathway, galactose => alpha-D-glucose-1P (module M00632, complete in this genome):
Step 1: D-Galactose <=> alpha-D-Galactose (R10619, EC 5.1.3.3). Catalysed by aldose 1-epimerase: 114248882, 114252856.
Step 2: alpha-D-Galactose <=> alpha-D-Galactose 1-phosphate. ATP + alpha-D-Galactose <=> ADP + alpha-D-Galactose 1-phosphate (R01092, EC 2.7.1.6). Catalysed by galactokinase: 114241343.
Step 3: alpha-D-Galactose 1-phosphate + UDP-glucose <=> UDP-alpha-D-galactose + D-Glucose 1-phosphate. UDP-glucose + alpha-D-Galactose 1-phosphate <=> D-Glucose 1-phosphate + UDP-alpha-D-galactose (R00955, EC 2.7.7.12). Catalysed by UDPglucose--hexose-1-phosphate uridylyltransferase: Galt (114250473).
Step 4: UDP-alpha-D-galactose <=> UDP-glucose. UDP-glucose <=> UDP-alpha-D-galactose (R00291, EC 5.1.3.2). Catalysed by UDP-glucose 4-epimerase: LOC114239489 (114239489), Gale (114245068).

Fatty acid biosynthesis, initiation (module M00082, complete in this genome):
Step 1: Acetyl-CoA <=> Malonyl-CoA. ATP + Acetyl-CoA + HCO3- <=> ADP + Orthophosphate + Malonyl-CoA (R00742, EC 6.4.1.2). Catalysed by acetyl-CoA carboxylase / biotin carboxylase 1: ACC (114246534).
Step 2: Malonyl-CoA <=> Malonyl-[acyl-carrier protein]. Malonyl-CoA + Acyl-carrier protein <=> CoA + Malonyl-[acyl-carrier protein] (R01626, EC 2.3.1.39, 2.3.1.85). Catalysed by [acyl-carrier-protein] S-malonyltransferase: beg (114241046); fatty acid synthase, animal type: 114240500, 114242082, 114242083, 114242139, FASN1, 114247718, 114247719, 114248778, 114248779, 114251936, FASN3.
Step 3: From the substrate of step 1: Acetyl-CoA <=> Acetyl-[acyl-carrier protein]. Acetyl-CoA + Acyl-carrier protein <=> CoA + Acetyl-[acyl-carrier protein] (R01624, EC 2.3.1.85). Catalysed by fatty acid synthase, animal type: 114240500, 114242082, 114242083, 114242139, FASN1, 114247718, 114247719, 114248778, 114248779, 114251936, FASN3.
Step 4: Acetyl-[acyl-carrier protein] + Malonyl-[acyl-carrier protein] <=> Acetoacetyl-[acp]. Reaction R04355 (114240500, 114242082, 114242083, 114242139, FASN1, 114247718, 114247719, 114248778, 114248779, 114251936, FASN3, 114251030), as in step 1 of module M00083.

Triacylglycerol biosynthesis (module M00089, complete in this genome):
Step 1: sn-Glycerol 3-phosphate <=> 1-Acyl-sn-glycerol 3-phosphate. sn-Glycerol 3-phosphate + Acyl-CoA <=> 1-Acyl-sn-glycerol 3-phosphate + CoA (R00851, EC 2.3.1.15). Catalysed by glycerol-3-phosphate O-acyltransferase 1/2: mino (114241477); glycerol-3-phosphate O-acyltransferase 3/4: Gpat4 (114248461).
Step 2: 1-Acyl-sn-glycerol 3-phosphate <=> Phosphatidate. Phosphatidate + CoA <=> 1-Acyl-sn-glycerol 3-phosphate + Acyl-CoA (R02241, EC 2.3.1.51). Catalysed by lysophosphatidate acyltransferase: 114242126, Agpat1 (114245525), AGPAT3 (114247145), AGPAT5 (114247159); lysocardiolipin and lysophospholipid acyltransferase: LOC114251891 (114251891); lysophospholipid acyltransferase 1/2: oys (114240614); lysophosphatidic acid acyltransferase / lysophosphatidylinositol acyltransferase: LOC114243087 (114243087).
Step 3: Phosphatidate <=> 1,2-Diacyl-sn-glycerol. Phosphatidate + H2O <=> 1,2-Diacyl-sn-glycerol + Orthophosphate (R02239, EC 3.1.3.4). Catalysed by phospholipid phosphatase: LOC114239297 (114239297), LOC114239364 (114239364), LOC114239557 (114239557), LOC114253286 (114253286), LOC114253448 (114253448), LOC149500814 (149500814); phosphatidate phosphatase LPIN: Lpin (114246614).
Step 4: 1,2-Diacyl-sn-glycerol <=> Triacylglycerol. Triacylglycerol + CoA <=> 1,2-Diacyl-sn-glycerol + Acyl-CoA (R02251, EC 2.3.1.20). Catalysed by diacylglycerol O-acyltransferase 1: mdy (114242959).

UDP-GlcNAc biosynthesis, eukaryotes, Fru-6P => UDP-GlcNAc (module M00892, complete in this genome):
Step 1: D-Fructose 6-phosphate <=> D-Glucosamine 6-phosphate. L-Glutamine + D-Fructose 6-phosphate <=> L-Glutamate + D-Glucosamine 6-phosphate (R00768, EC 2.6.1.16). Catalysed by glutamine---fructose-6-phosphate transaminase (isomerizing): 114241624.
Step 2: D-Glucosamine 6-phosphate <=> N-Acetyl-D-glucosamine 6-phosphate. Acetyl-CoA + D-Glucosamine 6-phosphate <=> CoA + N-Acetyl-D-glucosamine 6-phosphate (R02058, EC 2.3.1.4). Catalysed by glucosamine-phosphate N-acetyltransferase: Gnpnat (114249340).
Step 3: N-Acetyl-D-glucosamine 6-phosphate <=> N-Acetyl-alpha-D-glucosamine 1-phosphate (R08193, EC 5.4.2.3). Catalysed by phosphoacetylglucosamine mutase: nst (114244287).
Step 4: N-Acetyl-alpha-D-glucosamine 1-phosphate <=> UDP-N-acetyl-alpha-D-glucosamine. UTP + N-Acetyl-alpha-D-glucosamine 1-phosphate <=> Diphosphate + UDP-N-acetyl-alpha-D-glucosamine (R00416, EC 2.7.7.23). Catalysed by UDP-N-acetylglucosamine/UDP-N-acetylgalactosamine diphosphorylase: mmy (114250481).

Proline metabolism (module M00972, complete in this genome):
Step 1: L-Ornithine <=> L-Glutamate 5-semialdehyde. L-Ornithine + 2-Oxoglutarate <=> L-Glutamate 5-semialdehyde + L-Glutamate (R00667, EC 2.6.1.13). Catalysed by ornithine--oxo-acid transaminase: Oat (114246310).
Step 2: L-Glutamate 5-semialdehyde <=> (S)-1-Pyrroline-5-carboxylate. L-Glutamate 5-semialdehyde <=> (S)-1-Pyrroline-5-carboxylate + H2O (R03314). Non-enzymatic.
Step 3: (S)-1-Pyrroline-5-carboxylate <=> L-Proline. L-Proline + NAD+ <=> (S)-1-Pyrroline-5-carboxylate + NADH + H+ (R01248, EC 1.5.1.2). Catalysed by pyrroline-5-carboxylate reductase: 114239630, P5cr (114250819). Alternatively: L-Proline + NADP+ <=> (S)-1-Pyrroline-5-carboxylate + NADPH + H+ (R01251, EC 1.5.1.2). Catalysed by pyrroline-5-carboxylate reductase: 114239630, P5cr.
Step 4: L-Proline <=> (S)-1-Pyrroline-5-carboxylate. L-Proline + Quinone <=> (S)-1-Pyrroline-5-carboxylate + Hydroquinone (R01253, EC 1.5.5.2). Catalysed by proline dehydrogenase: slgA (114240423).

GPI-anchor remodeling (module M00983, complete in this genome):
Step 1: C22970 <=> C22971. C22970 + H2O <=> C22971 + Hexadecanoic acid (R13398, EC 3.-.-.-). Catalysed by GPI inositol-deacylase: PGAP1 (114240633).
Step 2: C22971 <=> C22963. C22971 + H2O <=> C22963 + Ethanolamine phosphate (R13399, EC 3.1.-.-). Catalysed by ethanolamine phosphate phosphodiesterase: Mppe (114253381).
Step 3: C22963 <=> C22964. C22963 + H2O <=> C22964 + Unsaturated fatty acid (R13394, EC 3.1.1.-). Catalysed by post-GPI attachment to proteins factor 3: PGAP3 (114247156).
Step 4: C22964 <=> C22965. C22964 + Stearoyl-CoA <=> C22965 + CoA (R13396, EC 2.3.1.-). Catalysed by post-GPI attachment to proteins factor 2: 114248642, 114252689.

Serine biosynthesis, glycerate-3P => serine (module M00020, complete in this genome):
Step 1: 3-Phospho-D-glycerate <=> 3-Phosphonooxypyruvate. 3-Phospho-D-glycerate + NAD+ <=> 3-Phosphonooxypyruvate + NADH + H+ (R01513, EC 1.1.1.95). Catalysed by D-3-phosphoglycerate dehydrogenase / 2-oxoglutarate reductase: 114252484.
Step 2: 3-Phosphonooxypyruvate <=> O-Phospho-L-serine. O-Phospho-L-serine + 2-Oxoglutarate <=> 3-Phosphonooxypyruvate + L-Glutamate (R04173, EC 2.6.1.52). Catalysed by phosphoserine aminotransferase: Psat1 (114239740).
Step 3: O-Phospho-L-serine <=> L-Serine. O-Phospho-L-serine + H2O <=> L-Serine + Orthophosphate (R00582, EC 3.1.3.3). Catalysed by phosphoserine phosphatase: aay (114243018).

GABA (gamma-Aminobutyrate) shunt (module M00027, complete in this genome):
Step 1: L-Glutamate <=> 4-Aminobutanoate. L-Glutamate <=> 4-Aminobutanoate + CO2 (R00261, EC 4.1.1.15). Catalysed by glutamate decarboxylase: Gad1 (114252603).
Step 2: 4-Aminobutanoate <=> Succinate semialdehyde. 4-Aminobutanoate + 2-Oxoglutarate <=> Succinate semialdehyde + L-Glutamate (R01648, EC 2.6.1.19). Catalysed by 4-aminobutyrate aminotransferase / (S)-3-amino-2-methylpropionate transaminase: Gabat (114251551).
Step 3: Succinate semialdehyde <=> Succinate. Succinate semialdehyde + NAD+ + H2O <=> Succinate + NADH + H+ (R00713, EC 1.2.1.24). Catalysed by succinate-semialdehyde dehydrogenase: Ssadh (114245588).

C10-C20 isoprenoid biosynthesis, non-plant eukaryotes (module M00367, complete in this genome):
Step 1: Dimethylallyl diphosphate + Isopentenyl diphosphate <=> Geranyl diphosphate. Dimethylallyl diphosphate + Isopentenyl diphosphate <=> Diphosphate + Geranyl diphosphate (R01658, EC 2.5.1.1). Catalysed by farnesyl diphosphate synthase: Fps (114241689), Fpps2 (114243272), Fpps3 (114243753); geranylgeranyl diphosphate synthase, type III: qm (114245250).
Step 2: Geranyl diphosphate + Isopentenyl diphosphate <=> trans,trans-Farnesyl diphosphate. Geranyl diphosphate + Isopentenyl diphosphate <=> Diphosphate + trans,trans-Farnesyl diphosphate (R02003, EC 2.5.1.10). Catalysed by farnesyl diphosphate synthase: Fps, Fpps2, Fpps3; geranylgeranyl diphosphate synthase, type III: qm.
Step 3: trans,trans-Farnesyl diphosphate + Isopentenyl diphosphate <=> Geranylgeranyl diphosphate. trans,trans-Farnesyl diphosphate + Isopentenyl diphosphate <=> Diphosphate + Geranylgeranyl diphosphate (R02061, EC 2.5.1.29). Catalysed by geranylgeranyl diphosphate synthase, type III: qm.

Inositol phosphate metabolism, Ins(1,3,4)P3 => phytate (module M00132, complete in this genome):
Step 1: 1D-myo-Inositol 1,3,4-trisphosphate <=> 1D-myo-Inositol 1,3,4,6-tetrakisphosphate. ATP + 1D-myo-Inositol 1,3,4-trisphosphate <=> ADP + 1D-myo-Inositol 1,3,4,6-tetrakisphosphate (R03429, EC 2.7.1.159). Catalysed by inositol-1,3,4-trisphosphate 5/6-kinase / inositol-tetrakisphosphate 1-kinase: LOC149500978 (149500978).
Step 2: 1D-myo-Inositol 1,3,4,6-tetrakisphosphate <=> 1D-myo-Inositol 1,3,4,5,6-pentakisphosphate. ATP + 1D-myo-Inositol 1,3,4,6-tetrakisphosphate <=> ADP + 1D-myo-Inositol 1,3,4,5,6-pentakisphosphate (R03478, EC 2.7.1.140). Catalysed by inositol-polyphosphate multikinase: Ipk2 (114250148).
Step 3: 1D-myo-Inositol 1,3,4,5,6-pentakisphosphate <=> Phytic acid. Phytic acid + ADP <=> 1D-myo-Inositol 1,3,4,5,6-pentakisphosphate + ATP (R05202, EC 2.7.1.158). Catalysed by inositol-pentakisphosphate 2-kinase: Ipk1 (114245992).

Glycosaminoglycan biosynthesis, heparan sulfate backbone (module M00059, complete in this genome):
Step 1: (Gal)2 (GlcA)1 (Xyl)1 (Ser)1 <=> (Gal)2 (GlcA)1 (GlcNAc)1 (Xyl)1 (Ser)1. UDP-N-acetyl-D-glucosamine + G00157 <=> UDP + G00162 (R05930, EC 2.4.1.223). Catalysed by alpha-1,4-N-acetylglucosaminyltransferase EXTL3: botv (114248987).
Step 2: (Gal)2 (GlcA)1 (GlcNAc)1 (Xyl)1 (Ser)1 <=> (Gal)2 (GlcA)2 (GlcNAc)1 (Xyl)1 (Ser)1. UDP-D-glucuronate + G00162 <=> UDP + G00163 (R05935, EC 2.4.1.225). Catalysed by glucuronyl/N-acetylglucosaminyl transferase EXT1: ttv (114249440); glucuronyl/N-acetylglucosaminyl transferase EXT2: sotv (114247002).
Step 3: (Gal)2 (GlcA)2 (GlcNAc)1 (Xyl)1 (Ser)1 <=> (Gal)2 (GlcA)2 (GlcNAc)2 (Xyl)1 (Ser)1. UDP-N-acetyl-D-glucosamine + G00163 <=> UDP + G00164 (R05936, EC 2.4.1.224). Catalysed by alpha-1,4-N-acetylglucosaminyltransferase EXTL3: botv.

Proline biosynthesis, glutamate => proline (module M00015, complete in this genome):
Step 1: L-Glutamate <=> L-Glutamyl 5-phosphate. ATP + L-Glutamate <=> ADP + L-Glutamyl 5-phosphate (R00239, EC 2.7.2.11). Catalysed by delta-1-pyrroline-5-carboxylate synthetase: P5CS (114241190).
Step 2: L-Glutamyl 5-phosphate <=> L-Glutamate 5-semialdehyde. L-Glutamate 5-semialdehyde + Orthophosphate + NADP+ <=> L-Glutamyl 5-phosphate + NADPH + H+ (R03313, EC 1.2.1.41). Catalysed by delta-1-pyrroline-5-carboxylate synthetase: P5CS.
Step 3: L-Glutamate 5-semialdehyde <=> (S)-1-Pyrroline-5-carboxylate. L-Glutamate 5-semialdehyde <=> (S)-1-Pyrroline-5-carboxylate + H2O (R03314). Non-enzymatic.
Step 4: (S)-1-Pyrroline-5-carboxylate <=> L-Proline. Reaction R01251 (114239630, P5cr), as in step 3 of module M00972.

Acylglycerol degradation (module M00098, complete in this genome):
Step 1: Triacylglycerol <=> 1,2-Diacyl-sn-glycerol. Triacylglycerol + H2O <=> 1,2-Diacyl-sn-glycerol + Fatty acid (R02250, EC 3.1.1.3). Catalysed by bile salt-stimulated lipase: Care-11 (114244067), 114244069, ae19 (114244080), 114249123; pancreatic triacylglycerol lipase: 114241404, 114249266, 114250846; pancreatic lipase-related protein 2: 114248954, 114249450; gastric triacylglycerol lipase: 114241296.
Step 2: 1,2-Diacyl-sn-glycerol <=> 1-Acylglycerol. 1,2-Diacyl-sn-glycerol + H2O <=> 1-Acylglycerol + Fatty acid (R02687, EC 3.1.1.3). Catalysed by bile salt-stimulated lipase: Care-11, 114244069, ae19, 114249123; pancreatic triacylglycerol lipase: 114241404, 114249266, 114250846; pancreatic lipase-related protein 2: 114248954, 114249450; gastric triacylglycerol lipase: 114241296.
Step 3: 1-Acylglycerol <=> Glycerol. 1-Acylglycerol + H2O <=> Glycerol + Fatty acid (R01351, EC 3.1.1.23). Catalysed by abhydrolase domain-containing protein 16A: LOC114246220 (114246220).

Betaine biosynthesis, choline => betaine (module M00555, complete in this genome):
Step 1: Choline <=> Betaine aldehyde. Choline + Acceptor <=> Betaine aldehyde + Reduced acceptor (R01025, EC 1.1.99.1). Catalysed by choline dehydrogenase: 114241400, 114252877, 114252878, 114252882.
Step 2: Betaine aldehyde <=> Betaine. Betaine aldehyde + NAD+ + H2O <=> Betaine + NADH + 2 H+ (R02565, EC 1.2.1.8). Catalysed by aldehyde dehydrogenase family 7 member A1: Aldh7A1. Alternatively: Betaine aldehyde + NADP+ + H2O <=> Betaine + NADPH + 2 H+ (R02566, EC 1.2.1.8). Catalysed by aldehyde dehydrogenase family 7 member A1: Aldh7A1.

Phosphatidylcholine (PC) biosynthesis, choline => PC (module M00090, complete in this genome):
Step 1: Choline <=> Choline phosphate. ATP + Choline <=> ADP + Choline phosphate (R01021, EC 2.7.1.32). Catalysed by choline/ethanolamine kinase: 114246580.
Step 2: Choline phosphate <=> CDP-choline. CTP + Choline phosphate <=> Diphosphate + CDP-choline (R01890, EC 2.7.7.15). Catalysed by choline-phosphate cytidylyltransferase: 114250326.
Step 3: CDP-choline <=> Phosphatidylcholine. CDP-choline + 1,2-Diacyl-sn-glycerol <=> CMP + Phosphatidylcholine (R01321, EC 2.7.8.2). Catalysed by choline/ethanolamine phosphotransferase: bbc (114243587).

Phosphatidylethanolamine (PE) biosynthesis, ethanolamine => PE (module M00092, complete in this genome):
Step 1: Ethanolamine <=> Ethanolamine phosphate. ATP + Ethanolamine <=> ADP + Ethanolamine phosphate (R01468, EC 2.7.1.82). Catalysed by ethanolamine kinase: eas (114248505); choline/ethanolamine kinase: 114246580.
Step 2: Ethanolamine phosphate <=> CDP-ethanolamine. CTP + Ethanolamine phosphate <=> Diphosphate + CDP-ethanolamine (R02038, EC 2.7.7.14). Catalysed by ethanolamine-phosphate cytidylyltransferase: Pect (114251039).
Step 3: CDP-ethanolamine <=> Phosphatidylethanolamine. CDP-ethanolamine + 1,2-Diacyl-sn-glycerol <=> CMP + Phosphatidylethanolamine (R02057, EC 2.7.8.1). Catalysed by ethanolaminephosphotransferase: 114242475, 114242510, 114246126; choline/ethanolamine phosphotransferase: bbc.

Arginine biosynthesis, ornithine => arginine (module M00844, complete in this genome):
Step 1: Carbamoyl phosphate + L-Ornithine <=> L-Citrulline. Carbamoyl phosphate + L-Ornithine <=> Orthophosphate + L-Citrulline (R01398, EC 2.1.3.3). Catalysed by ornithine carbamoyltransferase: 114241538.
Step 2: L-Citrulline + L-Aspartate <=> N-(L-Arginino)succinate. ATP + L-Citrulline + L-Aspartate <=> AMP + Diphosphate + N-(L-Arginino)succinate (R01954, EC 6.3.4.5). Catalysed by argininosuccinate synthase: Ass (114245530), LOC114245533 (114245533).
Step 3: N-(L-Arginino)succinate <=> L-Arginine + Fumarate. N-(L-Arginino)succinate <=> Fumarate + L-Arginine (R01086, EC 4.3.2.1). Catalysed by argininosuccinate lyase: Argl (114251718).

Lipoic acid biosynthesis, animals and bacteria, octanoyl-ACP => dihydrolipoyl-H => dihydrolipoyl-E2 (module M00883, complete in this genome):
Step 1: Octanoyl-[acp] <=> [Glycine cleavage system H]-N6-octanoyl-L-lysine. Octanoyl-[acp] + Glycine cleavage system H <=> [Glycine cleavage system H]-N6-octanoyl-L-lysine + Acyl-carrier protein (R12428, EC 2.3.1.181). Catalysed by lipoyl(octanoyl) transferase 2: Lipt2 (114239494).
Step 2: [Glycine cleavage system H]-N6-octanoyl-L-lysine <=> Dihydrolipoylprotein. [Glycine cleavage system H]-N6-octanoyl-L-lysine + [Fe-S] cluster scaffold protein carrying a [4Fe-4S]2+ cluster + 2 S-Adenosyl-L-methionine + 2 Reduced [2Fe-2S] ferredoxin + 8 H+ <=> Dihydrolipoylprotein + [Fe-S] cluster scaffold protein + 2 Hydrogen sulfide + 4 Fe2+ + 2 L-Methionine + 2 5'-Deoxyadenosine + 2 Oxidized [2Fe-2S] ferredoxin (R12424, EC 2.8.1.8). Catalysed by lipoyl synthase: Las (114243737).
Step 3: Dihydrolipoylprotein <=> Enzyme N6-(dihydrolipoyl)lysine. Dihydrolipoylprotein + Lipoyl-carrier protein E2 <=> Glycine cleavage system H + Enzyme N6-(dihydrolipoyl)lysine (R12432, EC 2.3.1.204). Catalysed by lipoyltransferase 1: Lipt1 (114252988).

Molting hormone biosynthesis, insects, 2,22,25-trideoxyecdysone => ecdysone => 20-hydroxyecdysone (module M01013, complete in this genome):
Step 1: 2,22,25-Trideoxyecdysone <=> 2,22-Dideoxyecdysone (R08133, EC 1.14.-.-). Catalysed by ecdysteroid 25-hydroxylase: phtm (114251010).
Step 2: 2,22-Dideoxyecdysone <=> 2-Deoxyecdysone. 2,22-Dideoxyecdysone + Oxygen + 2 Reduced adrenal ferredoxin + 2 H+ <=> 2-Deoxyecdysone + 2 Oxidized adrenal ferredoxin + H2O (R08134, EC 1.14.15.44). Catalysed by 3-dehydro-2,22-dideoxyecdysone 22-hydroxylase: dib (114244688).
Step 3: 2-Deoxyecdysone <=> Ecdysone (R08135, EC 1.14.-.-). Catalysed by ecdysteroid 2-hydroxylase: sad (114245356).
Step 4: Ecdysone <=> 20-Hydroxyecdysone. Ecdysone + Reduced acceptor + Oxygen <=> 20-Hydroxyecdysone + Acceptor + H2O (R02374, EC 1.14.99.22). Catalysed by ecdysone 20-monooxygenase: shd (114243638).

GDP-Man biosynthesis, Man => GDP-Man (module M01015, complete in this genome):
Step 1: D-Mannose <=> D-Mannose 6-phosphate. ATP + D-Mannose <=> ADP + D-Mannose 6-phosphate (R01326, EC 2.7.1.1). Catalysed by hexokinase: Hex-A, 114248692.
Step 2: D-Mannose 6-phosphate <=> D-Mannose 1-phosphate (R01818, EC 5.4.2.8). Catalysed by phosphomannomutase: Pmm2 (114244628).
Step 3: D-Mannose 1-phosphate <=> GDP-mannose. GTP + D-Mannose 1-phosphate <=> Diphosphate + GDP-mannose (R00885, EC 2.7.7.13). Catalysed by mannose-1-phosphate guanylyltransferase: Gmppb (114249515), Gmppa (114250709).

Glutathione biosynthesis, glutamate => glutathione (module M00118, complete in this genome):
Step 1: L-Glutamate <=> gamma-L-Glutamyl-L-cysteine. ATP + L-Glutamate + L-Cysteine <=> ADP + Orthophosphate + gamma-L-Glutamyl-L-cysteine (R00894, EC 6.3.2.2). Catalysed by glutamate---cysteine ligase catalytic subunit: Gclc (114249354); glutamate---cysteine ligase regulatory subunit: Gclm (114245047).
Step 2: gamma-L-Glutamyl-L-cysteine <=> Glutathione. ATP + gamma-L-Glutamyl-L-cysteine + Glycine <=> ADP + Orthophosphate + Glutathione (R00497, EC 6.3.2.3). Catalysed by glutathione synthase: 114247855.

Sphingosine degradation (module M00100, complete in this genome):
Step 1: Sphingosine <=> Sphingosine 1-phosphate. Sphingosine + ATP <=> Sphingosine 1-phosphate + ADP (R01926, EC 2.7.1.91). Catalysed by sphingosine kinase: LOC114242193 (114242193).
Step 2: Sphingosine 1-phosphate <=> Ethanolamine phosphate. Sphingosine 1-phosphate <=> Ethanolamine phosphate + Hexadecenal (R06516, EC 4.1.2.27). Catalysed by sphinganine-1-phosphate aldolase: Sply (114247370).

Glycogen degradation, glycogen => glucose-6P (module M00855, complete in this genome):
Step 1: Starch <=> D-Glucose 1-phosphate. Starch + Orthophosphate <=> Amylose + D-Glucose 1-phosphate (R02111, EC 2.4.1.1). Catalysed by glycogen phosphorylase: Glyp (114251910); glycogen debranching enzyme: 114240094.
Step 2: D-Glucose 1-phosphate <=> D-Glucose 6-phosphate (R08639, EC 5.4.2.2). Catalysed by phosphoglucomutase: Pgm1 (114250813).

GDP-L-Fuc biosynthesis, GDP-Man => GDP-L-Fuc (module M01016, complete in this genome):
Step 1: GDP-mannose <=> GDP-4-dehydro-6-deoxy-D-mannose. GDP-mannose <=> GDP-4-dehydro-6-deoxy-D-mannose + H2O (R00888, EC 4.2.1.47). Catalysed by GDPmannose 4,6-dehydratase: Gmd (114244436).
Step 2: GDP-4-dehydro-6-deoxy-D-mannose <=> GDP-L-fucose. GDP-L-fucose + NADP+ <=> GDP-4-dehydro-6-deoxy-D-mannose + NADPH + H+ (R05692, EC 1.1.1.271). Catalysed by GDP-L-fucose synthase: Gmer (114253454).
